SO4ASSIM-PWY2 in Phenylobacterium zucineum
Subsystem of Phenylobacterium-zucineum (paromita98/RECONSTRUCTION-OF-GENOME-SCALE-METABOLIC-MODEL), a genome-scale metabolic model of Phenylobacterium zucineum. It holds 10 reactions and 2 genes.

1. ATP:sulfate adenylyltransferase, EC 2.7.7.4
   ATP + Sulfate ⇌ PPi + APS  (cytosol)
   Genes: NC_011144_1_2565279_2566178 and NC_011144_1_2566181_2568061

2. ATP:adenylylsulfate 3'-phosphotransferase, EC 2.7.1.25
   ATP + APS → H+ + ADP + 3-phosphoadenylylsulfate  (cytosol)
   Genes: NC_011144_1_2566181_2568061

3. 3'-Phospho-5'-adenylyl sulfate 3'-phosphohydrolase, EC 3.1.3.7
   H2O + 3-phosphoadenylylsulfate → Phosphate + APS  (cytosol)

4. adenosine 3',5'-bisphosphate,sulfite:oxidized-thioredoxin oxidoreductase (3'-phosphoadenosine-5'-phosphosulfate -forming), EC 1.8.4.8
   3-phosphoadenylylsulfate + trdrd → H+ + Adenosine 3-5-bisphosphate + Sulfite + trdox  (cytosol)

5. Adenosine 3',5'-bisphosphate 3'-phosphohydrolase, EC 3.1.3.7
   H2O + Adenosine 3-5-bisphosphate → Phosphate + AMP  (cytosol)

6. hydrogen-sulfide:NADP+ oxidoreductase, EC 1.8.1.2
   3 H+ + 3 NADPH + Sulfite → 3 H2O + 3 NADP + H2S  (cytosol)

7. phosphoadenylyl-sulfate reductase (glutaredoxin), EC 1.8.4.8
   3-phosphoadenylylsulfate + glutaredoxin (reduced) → H+ + Adenosine 3-5-bisphosphate + Sulfite + glutaredoxin (oxidized)  (cytosol)

8. Hydrogen selenide:NADP+ oxidoreductase, EC 1.8.1.2
   3 H2O + 4 NADP + Selenide ⇌ 2 H+ + 4 NADPH + Selenite  (cytosol)

9. ATP:selenate adenylyltransferase, EC 2.7.7.4
   ATP + Selenate → H+ + PPi + Adenylylselenate  (cytosol)
   Genes: NC_011144_1_2565279_2566178 and NC_011144_1_2566181_2568061

10. ATP:adenylylsulfate 3'-phosphotransferase, EC 2.7.1.25
   ATP + Adenylylselenate → H+ + ADP + 3'-Phosphoadenylylselenate  (cytosol)
   Genes: NC_011144_1_2566181_2568061